Taurine and hypotaurine metabolism in Listeria monocytogenes serotype 4b (strain CLIP80459)
Subsystem of Path2Models BMID000000141847, a genome-scale metabolic model of Listeria monocytogenes serotype 4b (strain CLIP80459). It holds 6 reactions and 12 genes.
The model assigns no subsystems; reactions are grouped by the KEGG pathway of their KEGG reaction, so a group may be only a fragment of its pathway. Arrows are two-way because the pipeline did not curate directions.

- H2O + L-alanine zwitterion + NAD(+) <=> H(+) + NADH(2-) + NH4(+) + pyruvate in the intracellular. L-Alanine:NAD+ oxidoreductase (deaminating) (EC 1.4.1.1), encoded by Lm4b_01590. KEGG R00396.
- H2O + NAD(+) + L-glutamate <=> H(+) + NADH(2-) + NH4(+) + 2-oxoglutarate in the intracellular. L-glutamate:NAD+ oxidoreductase (deaminating) (EC 1.4.1.2, 1.4.1.3, 1.4.1.4), encoded by Lm4b_00586 or Lm4b_01747 or Lm4b_01748 or Lm4b_01914. KEGG R00243.
- CoA + acetyl phosphate(2-) <=> acetyl-CoA(4-) + phosphate in the intracellular. acetyl-CoA:phosphate acetyltransferase (EC 2.3.1.8), encoded by Lm4b_02124 or MetaCyc_GJF9_1751_MONOMER. KEGG R00230.
- H(+) + L-cysteate(1-) <=> CO(2) + taurine in the intracellular. 3-Sulfo-L-alanine carboxy-lyase (taurine-forming) (EC 4.1.1.-, 4.1.1.15, 4.1.1.29), encoded by Lm4b_02334 or Lm4b_02402. KEGG R01682.
- H(+) + 3-sulfino-L-alanine <=> CO(2) + hypotaurine zwitterion in the intracellular. 3-Sulfino-L-alanine carboxy-lyase (EC 4.1.1.15, 4.1.1.29), encoded by Lm4b_02334 or Lm4b_02402. KEGG R02466.
- acetyl phosphate(2-) + ADP <=> acetate + ATP in the intracellular. ATP:acetate phosphotransferase (EC 2.7.2.1, 2.7.2.15), encoded by Lm4b_01173 or Lm4b_01592 or MetaCyc_GJF9_1759_MONOMER. KEGG R00315.